A KEGG organism pathway
Organism: Halococcus dombrowskii (Prokaryotes > Archaea > Methanobacteriota > Halococcus) (part 2 of 5)
The steps and any description are KEGG's general ones. This genome's genes are matched to them by orthology.

[Reaction sequence 20]
Step 4: 4-Amino-2-methyl-5-(phosphooxymethyl)pyrimidine <=> 4-Amino-5-hydroxymethyl-2-methylpyrimidine diphosphate. ATP + 4-Amino-2-methyl-5-(phosphooxymethyl)pyrimidine <=> ADP + 4-Amino-5-hydroxymethyl-2-methylpyrimidine diphosphate (R04509, EC 2.7.4.7). Catalysed by hydroxymethylpyrimidine kinase / phosphomethylpyrimidine kinase / thiamine-phosphate diphosphorylase: thiD (MUK72_07985).
Step 5: 4-Amino-5-hydroxymethyl-2-methylpyrimidine diphosphate + 2-(2-Carboxy-4-methylthiazol-5-yl)ethyl phosphate <=> Thiamin monophosphate. 4-Amino-5-hydroxymethyl-2-methylpyrimidine diphosphate + 2-(2-Carboxy-4-methylthiazol-5-yl)ethyl phosphate <=> Thiamin monophosphate + Diphosphate + CO2 (R10712, EC 2.5.1.3). Catalysed by thiamine-phosphate pyrophosphorylase: thiE (MUK72_07885); hydroxymethylpyrimidine kinase / phosphomethylpyrimidine kinase / thiamine-phosphate diphosphorylase: thiD.
Step 6: Thiamin monophosphate <=> Thiamin diphosphate. ATP + Thiamin monophosphate <=> ADP + Thiamin diphosphate (R00617, EC 2.7.4.16). Catalysed by thiamine-monophosphate kinase: thiL (MUK72_03760).

[Reaction sequence 21]
Step 1: IMP <=> N6-(1,2-Dicarboxyethyl)-AMP. GTP + IMP + L-Aspartate <=> GDP + Orthophosphate + N6-(1,2-Dicarboxyethyl)-AMP (R01135, EC 6.3.4.4). Catalysed by adenylosuccinate synthase: MUK72_12855.
Step 2: N6-(1,2-Dicarboxyethyl)-AMP <=> AMP. N6-(1,2-Dicarboxyethyl)-AMP <=> Fumarate + AMP (R01083, EC 4.3.2.2). Catalysed by adenylosuccinate lyase: purB.
Step 3: AMP <=> ADP. ATP + AMP <=> 2 ADP (R00127, EC 2.7.4.3). Catalysed by adenylate kinase: MUK72_08295; adenylate kinase: MUK72_07275.
Step 4: ADP <=> ATP. ATP + NDP <=> ADP + Nucleoside triphosphate (R00331, EC 2.7.4.6). Catalysed by nucleoside-diphosphate kinase: ndk.

[Reaction sequence 22]
Step 1: Tetrahydrofolate <=> 5,10-Methylenetetrahydrofolate. 5,10-Methylenetetrahydrofolate + Glycine + H2O <=> Tetrahydrofolate + L-Serine (R00945, EC 2.1.2.1). Catalysed by glycine hydroxymethyltransferase: MUK72_08595.
Step 2: 5,10-Methylenetetrahydrofolate <=> 5,10-Methenyltetrahydrofolate. 5,10-Methylenetetrahydrofolate + NADP+ <=> 5,10-Methenyltetrahydrofolate + NADPH (R01220, EC 1.5.1.5). Catalysed by methylenetetrahydrofolate dehydrogenase (NADP+) / methenyltetrahydrofolate cyclohydrolase: MUK72_08585.
Step 3: 5,10-Methenyltetrahydrofolate <=> 10-Formyltetrahydrofolate. 5,10-Methenyltetrahydrofolate + H2O <=> 10-Formyltetrahydrofolate + H+ (R01655, EC 3.5.4.9). Catalysed by methylenetetrahydrofolate dehydrogenase (NADP+) / methenyltetrahydrofolate cyclohydrolase: MUK72_08585.
Step 4: 10-Formyltetrahydrofolate <=> Tetrahydrofolate. Tetrahydrofolate + Formate + ATP <=> ADP + Orthophosphate + 10-Formyltetrahydrofolate (R00943, EC 6.3.4.3). Catalysed by formate--tetrahydrofolate ligase: MUK72_06305.

[Reaction sequence 23 (genes listed for only part of it)]
Step 1: L-Histidine <=> Urocanate. L-Histidine <=> Urocanate + Ammonia (R01168, EC 4.3.1.3). Catalysed by histidine ammonia-lyase: hutH (MUK72_07810).
Step 2: Urocanate <=> 4-Imidazolone-5-propanoate. 4-Imidazolone-5-propanoate <=> Urocanate + H2O (R02914, EC 4.2.1.49). Catalysed by urocanate hydratase: hutU (MUK72_07795).
Step 3: 4-Imidazolone-5-propanoate <=> N-Formimino-L-glutamate. 4-Imidazolone-5-propanoate + H2O <=> N-Formimino-L-glutamate (R02288, EC 3.5.2.7). Catalysed by imidazolonepropionase: hutI (MUK72_07805).
Step 4: N-Formimino-L-glutamate <=> N-Formyl-L-glutamate. Reaction R02286. No gene is listed for this step.
Step 5: N-Formyl-L-glutamate <=> L-Glutamate. Reaction R00525. No gene is listed for this step.
Alternative to steps 4-5: N-Formimino-L-glutamate <=> L-Glutamate. N-Formimino-L-glutamate + H2O <=> L-Glutamate + Formamide (R02285, EC 3.5.3.8). Catalysed by formiminoglutamase: hutG (MUK72_07800).

[Reaction sequence 24]
Step 1: Pyruvate <=> (R)-2-Methylmalate. Acetyl-CoA + Pyruvate + H2O <=> (R)-2-Methylmalate + CoA (R07399, EC 2.3.3.21). Catalysed by (R)-citramalate synthase: MUK72_05570.
Step 2: (R)-2-Methylmalate <=> 2-Methylmaleate. (R)-2-Methylmalate <=> 2-Methylmaleate + H2O (R03896, EC 4.2.1.35). Catalysed by 3-isopropylmalate/(R)-2-methylmalate dehydratase large subunit: leuC (MUK72_11090); 3-isopropylmalate/(R)-2-methylmalate dehydratase small subunit: leuD (MUK72_11095).
Step 3: 2-Methylmaleate <=> D-erythro-3-Methylmalate. 2-Methylmaleate + H2O <=> D-erythro-3-Methylmalate (R03898, EC 4.2.1.35). Catalysed by 3-isopropylmalate/(R)-2-methylmalate dehydratase large subunit: leuC; 3-isopropylmalate/(R)-2-methylmalate dehydratase small subunit: leuD.
Step 4: D-erythro-3-Methylmalate <=> 2-Oxobutanoate. 2-Oxobutanoate + CO2 + NADH + H+ <=> D-erythro-3-Methylmalate + NAD+ (R00994, EC 1.1.1.85). Catalysed by 3-isopropylmalate dehydrogenase: MUK72_11100.

[Reaction sequence 25]
Step 1: Glycine + Lipoylprotein <=> [Protein]-S8-aminomethyldihydrolipoyllysine + CO2 (R03425, EC 1.4.4.2). Catalysed by glycine cleavage system P protein (glycine dehydrogenase) subunit 1: gcvPA (MUK72_05780); glycine cleavage system P protein (glycine dehydrogenase) subunit 2: gcvPB (MUK72_05785).
Step 2: [Protein]-S8-aminomethyldihydrolipoyllysine + Tetrahydrofolate <=> Dihydrolipoylprotein + 5,10-Methylenetetrahydrofolate + Ammonia (R04125, EC 2.1.2.10). Catalysed by glycine cleavage system T protein (aminomethyltransferase): MUK72_03700, gcvT (MUK72_05770).
Step 3: Dihydrolipoylprotein <=> Lipoylprotein. Dihydrolipoylprotein + NAD+ <=> Lipoylprotein + NADH + H+ (R03815, EC 1.8.1.4). Catalysed by dihydrolipoyl dehydrogenase: lpdA.
Step 4: From the substrate of step 2: Glycine + Tetrahydrofolate <=> Ammonia + 5,10-Methylenetetrahydrofolate. Glycine + Tetrahydrofolate + NAD+ <=> 5,10-Methylenetetrahydrofolate + Ammonia + CO2 + NADH + H+ (R01221, EC 1.4.1.27). Catalysed by glycine cleavage system P protein (glycine dehydrogenase) subunit 1: gcvPA; glycine cleavage system P protein (glycine dehydrogenase) subunit 2: gcvPB; dihydrolipoyl dehydrogenase: lpdA; glycine cleavage system T protein (aminomethyltransferase): MUK72_03700, gcvT; glycine cleavage system H protein: gcvH (MUK72_05775).

[Reaction sequence 26]
Step 1: 3-Methyl-2-oxobutanoic acid + Acetyl-CoA <=> alpha-Isopropylmalate. alpha-Isopropylmalate + CoA <=> Acetyl-CoA + 3-Methyl-2-oxobutanoic acid + H2O (R01213, EC 2.3.3.13). Catalysed by 2-isopropylmalate synthase: MUK72_11065.
Step 2: alpha-Isopropylmalate => (2R,3S)-3-Isopropylmalate. alpha-Isopropylmalate <=> 2-Isopropylmaleate + H2O (R03968, EC 4.2.1.33). Catalysed by 3-isopropylmalate/(R)-2-methylmalate dehydratase large subunit: leuC; 3-isopropylmalate/(R)-2-methylmalate dehydratase small subunit: leuD. Then: (2R,3S)-3-Isopropylmalate <=> 2-Isopropylmaleate + H2O (R04001, EC 4.2.1.33). Catalysed by 3-isopropylmalate/(R)-2-methylmalate dehydratase large subunit: leuC; 3-isopropylmalate/(R)-2-methylmalate dehydratase small subunit: leuD.
Step 3: (2R,3S)-3-Isopropylmalate <=> 4-Methyl-2-oxopentanoate. (2R,3S)-3-Isopropylmalate + NAD+ <=> (2S)-2-Isopropyl-3-oxosuccinate + NADH + H+ (R04426, EC 1.1.1.85). Catalysed by 3-isopropylmalate dehydrogenase: MUK72_11100. Then: 4-Methyl-2-oxopentanoate + CO2 <=> (2S)-2-Isopropyl-3-oxosuccinate (R01652). Non-enzymatic.

[Reaction sequence 27]
Step 1: Siroheme <=> 12,18-Didecarboxysiroheme. Siroheme <=> 12,18-Didecarboxysiroheme + 2 CO2 (R12000, EC 4.1.1.111). Catalysed by siroheme decarboxylase: MUK72_01580, MUK72_12560.
Step 2: 12,18-Didecarboxysiroheme <=> Fe-coproporphyrin III (R12001). Catalysed by Fe-coproporphyrin III synthase: MUK72_03120.
Step 3: Fe-coproporphyrin III <=> Heme. Fe-coproporphyrin III + 2 S-Adenosyl-L-methionine <=> Heme + 2 CO2 + 2 5'-Deoxyadenosine + 2 L-Methionine (R12002, EC 1.3.98.6). Catalysed by AdoMet-dependent heme synthase: MUK72_03110. Alternatively: Fe-coproporphyrin III + 2 Hydrogen peroxide <=> Heme + 2 CO2 + 4 H2O (R11522, EC 1.3.98.5). Catalysed by hydrogen peroxide-dependent heme synthase: MUK72_00650.

[Reaction sequence 28]
Step 1: D-Glucose 1-phosphate <=> dTDP-glucose. dTTP + D-Glucose 1-phosphate <=> Diphosphate + dTDP-glucose (R02328, EC 2.7.7.24). Catalysed by glucose-1-phosphate thymidylyltransferase: MUK72_01525, MUK72_01550, MUK72_12620, MUK72_14120; UDP-N-acetylglucosamine diphosphorylase / glucose-1-phosphate thymidylyltransferase / UDP-N-acetylgalactosamine diphosphorylase / glucosamine-1-phosphate N-acetyltransferase / galactosamine-1-phosphate N-acetyltransferase: MUK72_04425.
Step 2: dTDP-glucose <=> dTDP-4-oxo-6-deoxy-D-glucose. dTDP-glucose <=> dTDP-4-oxo-6-deoxy-D-glucose + H2O (R06513, EC 4.2.1.46). Catalysed by dTDP-glucose 4,6-dehydratase: rfbB (MUK72_14110).
Step 3: dTDP-4-oxo-6-deoxy-D-glucose <=> dTDP-4-dehydro-beta-L-rhamnose (R06514, EC 5.1.3.13). Catalysed by dTDP-4-dehydrorhamnose 3,5-epimerase: MUK72_14105.
Step 4: dTDP-4-dehydro-beta-L-rhamnose <=> dTDP-L-rhamnose. dTDP-L-rhamnose + NADP+ <=> dTDP-4-dehydro-beta-L-rhamnose + NADPH + H+ (R02777, EC 1.1.1.133). Catalysed by dTDP-4-dehydrorhamnose reductase: MUK72_14115.

[Reaction sequence 29]
Step 1: D-Fructose 6-phosphate <=> D-Glucosamine 6-phosphate. L-Glutamine + D-Fructose 6-phosphate <=> L-Glutamate + D-Glucosamine 6-phosphate (R00768, EC 2.6.1.16). Catalysed by glutamine---fructose-6-phosphate transaminase (isomerizing): glmS (MUK72_01545).
Step 2: D-Glucosamine 6-phosphate <=> alpha-D-Glucosamine 1-phosphate. alpha-D-Glucosamine 1-phosphate <=> D-Glucosamine 6-phosphate (R02060, EC 5.4.2.10). Catalysed by phosphoglucosamine mutase: glmM (MUK72_01975).
Step 3: alpha-D-Glucosamine 1-phosphate <=> N-Acetyl-alpha-D-glucosamine 1-phosphate. Acetyl-CoA + alpha-D-Glucosamine 1-phosphate <=> CoA + N-Acetyl-alpha-D-glucosamine 1-phosphate (R05332, EC 2.3.1.157). Catalysed by UDP-N-acetylglucosamine diphosphorylase / glucose-1-phosphate thymidylyltransferase / UDP-N-acetylgalactosamine diphosphorylase / glucosamine-1-phosphate N-acetyltransferase / galactosamine-1-phosphate N-acetyltransferase: MUK72_04425.
Step 4: N-Acetyl-alpha-D-glucosamine 1-phosphate <=> UDP-N-acetyl-alpha-D-glucosamine. UTP + N-Acetyl-alpha-D-glucosamine 1-phosphate <=> Diphosphate + UDP-N-acetyl-alpha-D-glucosamine (R00416, EC 2.7.7.23). Catalysed by UDP-N-acetylglucosamine diphosphorylase / glucose-1-phosphate thymidylyltransferase / UDP-N-acetylgalactosamine diphosphorylase / glucosamine-1-phosphate N-acetyltransferase / galactosamine-1-phosphate N-acetyltransferase: MUK72_04425.

[Reaction sequence 30]
Step 1: 5-(2-Hydroxyethyl)-4-methylthiazole <=> 4-Methyl-5-(2-phosphooxyethyl)thiazole. ATP + 5-(2-Hydroxyethyl)-4-methylthiazole <=> ADP + 4-Methyl-5-(2-phosphooxyethyl)thiazole (R04448, EC 2.7.1.50). Catalysed by hydroxyethylthiazole kinase: thiM (MUK72_07880).
Step 2: New starting compound: 4-Amino-5-hydroxymethyl-2-methylpyrimidine <=> 4-Amino-2-methyl-5-(phosphooxymethyl)pyrimidine. ATP + 4-Amino-5-hydroxymethyl-2-methylpyrimidine <=> ADP + 4-Amino-2-methyl-5-(phosphooxymethyl)pyrimidine (R03471, EC 2.7.1.49). Catalysed by hydroxymethylpyrimidine kinase / phosphomethylpyrimidine kinase / thiamine-phosphate diphosphorylase: thiD.
Step 3: 4-Amino-2-methyl-5-(phosphooxymethyl)pyrimidine <=> 4-Amino-5-hydroxymethyl-2-methylpyrimidine diphosphate. Reaction R04509 (thiD), as in step 4 of reaction sequence 20.
Step 4: 4-Amino-5-hydroxymethyl-2-methylpyrimidine diphosphate + 4-Methyl-5-(2-phosphooxyethyl)thiazole <=> Thiamin monophosphate. 4-Amino-5-hydroxymethyl-2-methylpyrimidine diphosphate + 4-Methyl-5-(2-phosphooxyethyl)thiazole <=> Diphosphate + Thiamin monophosphate (R03223, EC 2.5.1.3). Catalysed by thiamine-phosphate pyrophosphorylase: thiE; hydroxymethylpyrimidine kinase / phosphomethylpyrimidine kinase / thiamine-phosphate diphosphorylase: thiD.

[Reaction sequence 31]
Step 1: Dimethylallyl diphosphate + Isopentenyl diphosphate <=> Geranyl diphosphate. Dimethylallyl diphosphate + Isopentenyl diphosphate <=> Diphosphate + Geranyl diphosphate (R01658, EC 2.5.1.1). Catalysed by geranylgeranyl diphosphate synthase, type I: MUK72_03775, MUK72_12100, MUK72_12990.
Step 2: Geranyl diphosphate + Isopentenyl diphosphate <=> trans,trans-Farnesyl diphosphate. Geranyl diphosphate + Isopentenyl diphosphate <=> Diphosphate + trans,trans-Farnesyl diphosphate (R02003, EC 2.5.1.10). Catalysed by geranylgeranyl diphosphate synthase, type I: MUK72_03775, MUK72_12100, MUK72_12990.
Step 3: trans,trans-Farnesyl diphosphate + Isopentenyl diphosphate <=> Geranylgeranyl diphosphate. trans,trans-Farnesyl diphosphate + Isopentenyl diphosphate <=> Diphosphate + Geranylgeranyl diphosphate (R02061, EC 2.5.1.29). Catalysed by geranylgeranyl diphosphate synthase, type I: MUK72_03775, MUK72_12100, MUK72_12990.

[Reaction sequence 32]
Step 1: Propanoyl-CoA <=> (S)-Methylmalonyl-CoA. ATP + Propanoyl-CoA + HCO3- <=> ADP + Orthophosphate + (S)-Methylmalonyl-CoA (R01859, EC 6.4.1.3). Catalysed by acetyl-CoA/propionyl-CoA/long-chain acyl-CoA carboxylase, biotin carboxylase, biotin carboxyl carrier protein: MUK72_06205; acetyl-CoA/propionyl-CoA carboxylase carboxyl transferase subunit: MUK72_06195, MUK72_10235; acetyl-CoA/propionyl-CoA carboxylase, PccX subunit: MUK72_06200, MUK72_10230.
Step 2: (S)-Methylmalonyl-CoA <=> (R)-Methylmalonyl-CoA. (R)-Methylmalonyl-CoA <=> (S)-Methylmalonyl-CoA (R02765, EC 5.1.99.1). Catalysed by methylmalonyl-CoA/ethylmalonyl-CoA epimerase: mce (MUK72_11130).
Step 3: (R)-Methylmalonyl-CoA <=> Succinyl-CoA (R00833, EC 5.4.99.2). Catalysed by methylmalonyl-CoA mutase, N-terminal domain: MUK72_05990, MUK72_11125; methylmalonyl-CoA mutase, C-terminal domain: MUK72_07490.

[Reaction sequence 33]
Step 1: Pyruvate + Thiamin diphosphate => 2-(alpha-Hydroxyethyl)thiamine diphosphate. Pyruvate + Thiamin diphosphate <=> 2-(alpha-Hydroxyethyl)thiamine diphosphate + CO2 (R00014, EC 1.2.4.1, 2.2.1.6). Catalysed by pyruvate dehydrogenase E1 component subunit alpha: pdhA (MUK72_01210); pyruvate dehydrogenase E1 component subunit beta: MUK72_01215; acetolactate synthase I/II/III large subunit: MUK72_00895, MUK72_05040, MUK72_06545, ilvB; acetolactate synthase I/III small subunit: ilvN.
Step 2: 2-(alpha-Hydroxyethyl)thiamine diphosphate + Enzyme N6-(lipoyl)lysine <=> [Dihydrolipoyllysine-residue acetyltransferase] S-acetyldihydrolipoyllysine + Thiamin diphosphate (R03270, EC 1.2.4.1). Catalysed by pyruvate dehydrogenase E1 component subunit alpha: pdhA; pyruvate dehydrogenase E1 component subunit beta: MUK72_01215.
Step 3: [Dihydrolipoyllysine-residue acetyltransferase] S-acetyldihydrolipoyllysine => Acetyl-CoA + Enzyme N6-(dihydrolipoyl)lysine. Acetyl-CoA + Enzyme N6-(dihydrolipoyl)lysine <=> CoA + [Dihydrolipoyllysine-residue acetyltransferase] S-acetyldihydrolipoyllysine (R02569, EC 2.3.1.12). Catalysed by pyruvate dehydrogenase E2 component (dihydrolipoyllysine-residue acetyltransferase): MUK72_01220.
Alternative to steps 1-3: Pyruvate <=> Acetyl-CoA. Pyruvate + CoA + NAD+ <=> Acetyl-CoA + CO2 + NADH + H+ (R00209, EC 1.2.1.104). Catalysed by pyruvate dehydrogenase E1 component subunit alpha: pdhA; pyruvate dehydrogenase E1 component subunit beta: MUK72_01215; dihydrolipoyl dehydrogenase: lpdA; pyruvate dehydrogenase E2 component (dihydrolipoyllysine-residue acetyltransferase): MUK72_01220. Alternatively: 2 Reduced ferredoxin + Acetyl-CoA + CO2 + 2 H+ <=> 2 Oxidized ferredoxin + Pyruvate + CoA (R01196, EC 1.2.7.1, 1.2.7.11). Catalysed by pyruvate ferredoxin oxidoreductase alpha subunit: MUK72_06455, MUK72_12885; pyruvate ferredoxin oxidoreductase beta subunit: MUK72_06460, MUK72_12880; 2-oxoglutarate/2-oxoacid ferredoxin oxidoreductase subunit alpha: MUK72_09600; 2-oxoglutarate/2-oxoacid ferredoxin oxidoreductase subunit beta: MUK72_09595.
Step 4: Enzyme N6-(dihydrolipoyl)lysine <=> Enzyme N6-(lipoyl)lysine. Reaction R07618 (lpdA), as in step 6 of reaction sequence 1.

[Reaction sequence 34]
Step 1: Carbamoyl phosphate + L-Ornithine <=> L-Citrulline. Carbamoyl phosphate + L-Ornithine <=> Orthophosphate + L-Citrulline (R01398, EC 2.1.3.3). Catalysed by ornithine carbamoyltransferase: argF (MUK72_02340).
Step 2: L-Citrulline + L-Aspartate <=> N-(L-Arginino)succinate. ATP + L-Citrulline + L-Aspartate <=> AMP + Diphosphate + N-(L-Arginino)succinate (R01954, EC 6.3.4.5). Catalysed by argininosuccinate synthase: MUK72_02380.
Step 3: N-(L-Arginino)succinate <=> L-Arginine + Fumarate. N-(L-Arginino)succinate <=> Fumarate + L-Arginine (R01086, EC 4.3.2.1). Catalysed by argininosuccinate lyase: argH (MUK72_02375).

[Reaction sequence 35]
Step 1: L-Serine <=> O-Acetyl-L-serine. L-Serine + Acetyl-CoA <=> O-Acetyl-L-serine + CoA (R00586, EC 2.3.1.30). Catalysed by serine O-acetyltransferase: cysE (MUK72_09025).
Step 2: O-Acetyl-L-serine + Hydrogen sulfide <=> L-Cysteine. O-Acetyl-L-serine + Hydrogen sulfide <=> L-Cysteine + Acetate (R00897, EC 2.5.1.47). Catalysed by cysteine synthase: MUK72_05955.

[Reaction sequence 36]
Step 1: UDP-N-acetyl-alpha-D-glucosamine <=> UDP-N-acetyl-D-mannosamine (R00420, EC 5.1.3.14). Catalysed by UDP-N-acetylglucosamine 2-epimerase (non-hydrolysing): wecB (MUK72_10340), wecB (MUK72_10820).
Step 2: UDP-N-acetyl-D-mannosamine <=> UDP-N-acetyl-D-mannosaminouronate. UDP-N-acetyl-D-mannosamine + 2 NAD+ + H2O <=> UDP-N-acetyl-D-mannosaminouronate + 2 NADH + 2 H+ (R03317, EC 1.1.1.336). Catalysed by UDP-N-acetyl-D-mannosaminuronic acid dehydrogenase: MUK72_10815.

[Reaction sequence 37 (genes listed for only part of it)]
Step 1: Palmitoyl-CoA <=> trans-Hexadec-2-enoyl-CoA. Palmitoyl-CoA + FAD <=> trans-Hexadec-2-enoyl-CoA + FADH2 (R01279, EC 1.3.8.7). Catalysed by acyl-CoA dehydrogenase: MUK72_06065, MUK72_07140, MUK72_08805, MUK72_17190, MUK72_17205.
Step 2: trans-Hexadec-2-enoyl-CoA <=> (S)-3-Hydroxyhexadecanoyl-CoA. Reaction R04738. No gene is listed for this step.
Step 3: (S)-3-Hydroxyhexadecanoyl-CoA <=> 3-Oxopalmitoyl-CoA. Reaction R04737. No gene is listed for this step.
Step 4: 3-Oxopalmitoyl-CoA <=> Tetradecanoyl-CoA + Acetyl-CoA. Tetradecanoyl-CoA + Acetyl-CoA <=> CoA + 3-Oxopalmitoyl-CoA (R03991, EC 2.3.1.16). Catalysed by acetyl-CoA acyltransferase: MUK72_03355, MUK72_06070, MUK72_10050.
Step 5: Tetradecanoyl-CoA <=> trans-Tetradec-2-enoyl-CoA. Tetradecanoyl-CoA + FAD <=> trans-Tetradec-2-enoyl-CoA + FADH2 (R03990, EC 1.3.8.7). Catalysed by acyl-CoA dehydrogenase: MUK72_06065, MUK72_07140, MUK72_08805, MUK72_17190, MUK72_17205.
Step 6: trans-Tetradec-2-enoyl-CoA <=> (S)-3-Hydroxytetradecanoyl-CoA. Reaction R04740. No gene is listed for this step.
Step 7: (S)-3-Hydroxytetradecanoyl-CoA <=> 3-Oxotetradecanoyl-CoA. Reaction R04739. No gene is listed for this step.
Step 8: 3-Oxotetradecanoyl-CoA <=> Lauroyl-CoA + Acetyl-CoA. Lauroyl-CoA + Acetyl-CoA <=> CoA + 3-Oxotetradecanoyl-CoA (R03858, EC 2.3.1.16). Catalysed by acetyl-CoA acyltransferase: MUK72_03355, MUK72_06070, MUK72_10050.
Step 9: Lauroyl-CoA <=> 2-trans-Dodecenoyl-CoA. Lauroyl-CoA + FAD <=> 2-trans-Dodecenoyl-CoA + FADH2 (R03857, EC 1.3.8.7). Catalysed by acyl-CoA dehydrogenase: MUK72_06065, MUK72_07140, MUK72_08805, MUK72_17190, MUK72_17205.
Step 10: 2-trans-Dodecenoyl-CoA <=> (S)-3-Hydroxydodecanoyl-CoA. Reaction R04170. No gene is listed for this step.
Step 11: (S)-3-Hydroxydodecanoyl-CoA <=> 3-Oxododecanoyl-CoA. Reaction R04741. No gene is listed for this step.
Step 12: 3-Oxododecanoyl-CoA <=> Decanoyl-CoA + Acetyl-CoA. Decanoyl-CoA + Acetyl-CoA <=> CoA + 3-Oxododecanoyl-CoA (R04742, EC 2.3.1.16). Catalysed by acetyl-CoA acyltransferase: MUK72_03355, MUK72_06070, MUK72_10050.
Step 13: Decanoyl-CoA <=> trans-Dec-2-enoyl-CoA. Decanoyl-CoA + FAD <=> trans-Dec-2-enoyl-CoA + FADH2 (R04754, EC 1.3.8.7). Catalysed by acyl-CoA dehydrogenase: MUK72_06065, MUK72_07140, MUK72_08805, MUK72_17190, MUK72_17205.
Step 14: trans-Dec-2-enoyl-CoA <=> (S)-Hydroxydecanoyl-CoA. Reaction R04744. No gene is listed for this step.
Step 15: (S)-Hydroxydecanoyl-CoA <=> 3-Oxodecanoyl-CoA. Reaction R04743. No gene is listed for this step.
Step 16: 3-Oxodecanoyl-CoA <=> Octanoyl-CoA + Acetyl-CoA. Octanoyl-CoA + Acetyl-CoA <=> CoA + 3-Oxodecanoyl-CoA (R03778, EC 2.3.1.16). Catalysed by acetyl-CoA acyltransferase: MUK72_03355, MUK72_06070, MUK72_10050.
Step 17: Octanoyl-CoA <=> trans-Oct-2-enoyl-CoA. Octanoyl-CoA + FAD <=> trans-Oct-2-enoyl-CoA + FADH2 (R03777, EC 1.3.8.7). Catalysed by acyl-CoA dehydrogenase: MUK72_06065, MUK72_07140, MUK72_08805, MUK72_17190, MUK72_17205.
Step 18: trans-Oct-2-enoyl-CoA <=> (S)-3-Hydroxyoctanoyl-CoA. Reaction R04746. No gene is listed for this step.
Step 19: (S)-3-Hydroxyoctanoyl-CoA <=> 3-Oxooctanoyl-CoA. Reaction R04745. No gene is listed for this step.
Step 20: 3-Oxooctanoyl-CoA <=> Hexanoyl-CoA + Acetyl-CoA. Hexanoyl-CoA + Acetyl-CoA <=> CoA + 3-Oxooctanoyl-CoA (R04747, EC 2.3.1.16). Catalysed by acetyl-CoA acyltransferase: MUK72_03355, MUK72_06070, MUK72_10050.
Step 21: Hexanoyl-CoA <=> trans-Hex-2-enoyl-CoA. Hexanoyl-CoA + FAD <=> trans-Hex-2-enoyl-CoA + FADH2 (R04751, EC 1.3.8.7). Catalysed by acyl-CoA dehydrogenase: MUK72_06065, MUK72_07140, MUK72_08805, MUK72_17190, MUK72_17205.
Step 22: trans-Hex-2-enoyl-CoA <=> (S)-Hydroxyhexanoyl-CoA. Reaction R04749. No gene is listed for this step.
Step 23: (S)-Hydroxyhexanoyl-CoA <=> 3-Oxohexanoyl-CoA. Reaction R04748. No gene is listed for this step.
Step 24: 3-Oxohexanoyl-CoA <=> Butanoyl-CoA + Acetyl-CoA. Acetyl-CoA + Butanoyl-CoA <=> CoA + 3-Oxohexanoyl-CoA (R01177, EC 2.3.1.16, 2.3.1.9). Catalysed by acetyl-CoA C-acetyltransferase: MUK72_09295, MUK72_10225, MUK72_11585, MUK72_17280; acetyl-CoA acyltransferase: MUK72_03355, MUK72_06070, MUK72_10050.
Step 25: Butanoyl-CoA <=> Crotonoyl-CoA. Butanoyl-CoA + FAD <=> FADH2 + Crotonoyl-CoA (R01175, EC 1.3.8.7). Catalysed by acyl-CoA dehydrogenase: MUK72_06065, MUK72_07140, MUK72_08805, MUK72_17190, MUK72_17205.
Step 26: Crotonoyl-CoA <=> (S)-3-Hydroxybutanoyl-CoA. (S)-3-Hydroxybutanoyl-CoA <=> Crotonoyl-CoA + H2O (R03026, EC 4.2.1.150, 4.2.1.17). Catalysed by short-chain-enoyl-CoA hydratase: MUK72_11280; enoyl-CoA hydratase / 3-hydroxyacyl-CoA dehydrogenase: MUK72_08795, MUK72_10485.
Step 27: (S)-3-Hydroxybutanoyl-CoA <=> Acetoacetyl-CoA. (S)-3-Hydroxybutanoyl-CoA + NAD+ <=> Acetoacetyl-CoA + NADH + H+ (R01975, EC 1.1.1.35). Catalysed by enoyl-CoA hydratase / 3-hydroxyacyl-CoA dehydrogenase: MUK72_08795, MUK72_10485.
Step 28: Acetoacetyl-CoA <=> Acetyl-CoA. Reaction R00238 (MUK72_09295, MUK72_10225, MUK72_11585, MUK72_17280, MUK72_03355, MUK72_06070, MUK72_10050), as in step 1 of reaction sequence 8.

[Reaction sequence 38 (genes listed for only part of it)]
Step 1: Uroporphyrinogen III <=> Precorrin 2. 2 S-Adenosyl-L-methionine + Uroporphyrinogen III <=> 2 S-Adenosyl-L-homocysteine + Precorrin 2 (R03194, EC 2.1.1.107). Catalysed by uroporphyrin-III C-methyltransferase: cobA (MUK72_04845).
Step 2: Precorrin 2 <=> Sirohydrochlorin. Precorrin 2 + NAD+ <=> Sirohydrochlorin + NADH + H+ (R03947, EC 1.3.1.76). Catalysed by precorrin-2 dehydrogenase: MUK72_12565.
Step 3: Sirohydrochlorin <=> Cobalt-sirohydrochlorin. Sirohydrochlorin + Cobalt ion <=> Cobalt-sirohydrochlorin + 2 H+ (R05807, EC 4.99.1.3). Catalysed by sirohydrochlorin cobaltochelatase: MUK72_12830, MUK72_18245.
Step 4: Cobalt-sirohydrochlorin <=> Cobalt-factor III. Cobalt-sirohydrochlorin + S-Adenosyl-L-methionine <=> Cobalt-factor III + S-Adenosyl-L-homocysteine (R05808, EC 2.1.1.151). Catalysed by precorrin-2/cobalt-factor-2 C20-methyltransferase: MUK72_18280.
Step 5: Cobalt-factor III <=> Cobalt-precorrin 4. S-Adenosyl-L-methionine + Cobalt-factor III + Reduced acceptor <=> S-Adenosyl-L-homocysteine + Cobalt-precorrin 4 + Acceptor (R11580, EC 2.1.1.272). Catalysed by precorrin-3B C17-methyltransferase / cobalt-factor III methyltransferase: cobJ (MUK72_18260), MUK72_18265.
Step 6: Cobalt-precorrin 4 <=> Cobalt-precorrin 5A. Cobalt-precorrin 4 + S-Adenosyl-L-methionine <=> Cobalt-precorrin 5A + S-Adenosyl-L-homocysteine (R05810, EC 2.1.1.271). Catalysed by precorrin-4/cobalt-precorrin-4 C11-methyltransferase: MUK72_18275.
Step 7: Cobalt-precorrin 5A <=> Cobalt-precorrin 5B. Cobalt-precorrin 5A + H2O <=> Cobalt-precorrin 5B + Acetaldehyde (R07772, EC 3.7.1.12). Catalysed by cobalt-precorrin 5A hydrolase: cbiG (MUK72_18270).
Step 8: Cobalt-precorrin 5B <=> Cobalt-precorrin 6. Reaction R07773. No gene is listed for this step.
Step 9: Cobalt-precorrin 6 <=> Cobalt-dihydro-precorrin 6. Reaction R05812. No gene is listed for this step.
Step 10: Cobalt-dihydro-precorrin 6 <=> Cobalt-precorrin 7. Cobalt-dihydro-precorrin 6 + S-Adenosyl-L-methionine <=> Cobalt-precorrin 7 + S-Adenosyl-L-homocysteine + CO2 (R07774, EC 2.1.1.196). Catalysed by cobalt-precorrin-6B (C15)-methyltransferase: cbiT (MUK72_18285).
Step 11: Cobalt-precorrin 7 <=> Cobalt-precorrin 8. Cobalt-precorrin 7 + S-Adenosyl-L-methionine <=> Cobalt-precorrin 8 + S-Adenosyl-L-homocysteine (R07775, EC 2.1.1.289). Catalysed by cobalt-precorrin-7 (C5)-methyltransferase: MUK72_18195.
Step 12: Cobalt-precorrin 8 <=> Cobyrinate (R05814, EC 5.4.99.60). Catalysed by precorrin-8X/cobalt-precorrin-8 methylmutase: MUK72_18200.
Step 13: Cobyrinate <=> Cob(II)yrinate a,c diamide. Cobyrinate + 2 L-Glutamine + 2 ATP + 2 H2O <=> Cob(II)yrinate a,c diamide + 2 L-Glutamate + 2 ADP + 2 Orthophosphate (R05815, EC 6.3.5.11). Catalysed by cobyrinic acid a,c-diamide synthase: MUK72_18180.

[Reaction sequence 39 (genes listed for only part of it)]
Step 1: alpha-D-Glucose <=> alpha-D-Glucose 6-phosphate. ATP + alpha-D-Glucose <=> ADP + alpha-D-Glucose 6-phosphate (R01786, EC 2.7.1.2). Catalysed by glucokinase: MUK72_05470.
Step 2: alpha-D-Glucose 6-phosphate <=> D-Fructose 6-phosphate (R13199, EC 5.3.1.9). Catalysed by glucose-6-phosphate isomerase: MUK72_01320.
Step 3: D-Fructose 6-phosphate <=> D-Fructose 1,6-bisphosphate. Reaction R00756 or R05805. No gene is listed for this step.
Step 4: D-Fructose 1,6-bisphosphate <=> Glycerone phosphate + D-Glyceraldehyde 3-phosphate (R01068, EC 4.1.2.13). Catalysed by fructose-bisphosphate aldolase, class I: MUK72_12320; fructose-bisphosphate aldolase / 2-amino-3,7-dideoxy-D-threo-hept-6-ulosonate synthase: MUK72_03645.
Step 5: Glycerone phosphate <=> D-Glyceraldehyde 3-phosphate. Reaction R01015 (tpiA), as in step 1 of reaction sequence 7.
Step 6: D-Glyceraldehyde 3-phosphate <=> 3-Phospho-D-glyceroyl phosphate. Reaction R01061 (MUK72_04055), as in step 2 of reaction sequence 7. Alternatively: Reaction R01063 (MUK72_04055), as in step 2 of reaction sequence 7.
Step 7: 3-Phospho-D-glyceroyl phosphate <=> 3-Phospho-D-glycerate. Reaction R01512 (MUK72_04375), as in step 3 of reaction sequence 7.
Step 8: 3-Phospho-D-glycerate <=> 2-Phospho-D-glycerate. Reaction R01518 (gpmI), as in step 4 of reaction sequence 7.
Step 9: 2-Phospho-D-glycerate <=> Phosphoenolpyruvate. Reaction R00658 (eno), as in step 5 of reaction sequence 7.
Step 10: Phosphoenolpyruvate <=> Pyruvate. Reaction R00200 (pyk), as in step 6 of reaction sequence 7.

[Reaction sequence 40 (genes listed for only part of it)]
Step 1: 5-Phospho-alpha-D-ribose 1-diphosphate <=> 1-(5-Phospho-D-ribosyl)-ATP. 1-(5-Phospho-D-ribosyl)-ATP + Diphosphate <=> ATP + 5-Phospho-alpha-D-ribose 1-diphosphate (R01071, EC 2.4.2.17). Catalysed by ATP phosphoribosyltransferase: hisG (MUK72_03195).
Step 2: 1-(5-Phospho-D-ribosyl)-ATP <=> Phosphoribosyl-AMP. 1-(5-Phospho-D-ribosyl)-ATP + H2O <=> Phosphoribosyl-AMP + Diphosphate (R04035, EC 3.6.1.31). Catalysed by phosphoribosyl-ATP pyrophosphohydrolase: hisE (MUK72_05445).
Step 3: Phosphoribosyl-AMP <=> 5-(5-Phospho-D-ribosylaminoformimino)-1-(5-phosphoribosyl)-imidazole-4-carboxamide. Phosphoribosyl-AMP + H2O <=> 5-(5-Phospho-D-ribosylaminoformimino)-1-(5-phosphoribosyl)-imidazole-4-carboxamide (R04037, EC 3.5.4.19). Catalysed by phosphoribosyl-AMP cyclohydrolase: hisI (MUK72_02810).
Step 4: 5-(5-Phospho-D-ribosylaminoformimino)-1-(5-phosphoribosyl)-imidazole-4-carboxamide <=> N-(5'-Phospho-D-1'-ribulosylformimino)-5-amino-1-(5''-phospho-D-ribosyl)-4-imidazolecarboxamide (R04640, EC 5.3.1.16). Catalysed by phosphoribosylformimino-5-aminoimidazole carboxamide ribotide isomerase: hisA (MUK72_01875).
Step 5: N-(5'-Phospho-D-1'-ribulosylformimino)-5-amino-1-(5''-phospho-D-ribosyl)-4-imidazolecarboxamide <=> D-erythro-1-(Imidazol-4-yl)glycerol 3-phosphate. N-(5'-Phospho-D-1'-ribulosylformimino)-5-amino-1-(5''-phospho-D-ribosyl)-4-imidazolecarboxamide + L-Glutamine <=> D-erythro-1-(Imidazol-4-yl)glycerol 3-phosphate + 1-(5'-Phosphoribosyl)-5-amino-4-imidazolecarboxamide + L-Glutamate (R04558, EC 4.3.2.10). Catalysed by imidazole glycerol-phosphate synthase subunit HisF: hisF (MUK72_13265); imidazole glycerol-phosphate synthase subunit HisH: hisH (MUK72_01770).
Step 6: D-erythro-1-(Imidazol-4-yl)glycerol 3-phosphate <=> 3-(Imidazol-4-yl)-2-oxopropyl phosphate. D-erythro-1-(Imidazol-4-yl)glycerol 3-phosphate <=> 3-(Imidazol-4-yl)-2-oxopropyl phosphate + H2O (R03457, EC 4.2.1.19). Catalysed by imidazoleglycerol-phosphate dehydratase: hisB (MUK72_01885).
Step 7: 3-(Imidazol-4-yl)-2-oxopropyl phosphate <=> L-Histidinol phosphate. L-Histidinol phosphate + 2-Oxoglutarate <=> 3-(Imidazol-4-yl)-2-oxopropyl phosphate + L-Glutamate (R03243, EC 2.6.1.9). Catalysed by histidinol-phosphate aminotransferase: hisC (MUK72_07270).
Step 8: L-Histidinol phosphate <=> L-Histidinol. Reaction R03013. No gene is listed for this step.
Step 9: L-Histidinol <=> L-Histidinal. L-Histidinol + NAD+ <=> L-Histidinal + NADH + H+ (R03012, EC 1.1.1.23). Catalysed by histidinol dehydrogenase: hisD (MUK72_11195).
Step 10: L-Histidinal <=> L-Histidine. L-Histidinal + H2O + NAD+ <=> L-Histidine + NADH + H+ (R01163, EC 1.1.1.23). Catalysed by histidinol dehydrogenase: hisD.

[Reaction sequence 41 (genes listed for only part of it)]
Step 1: L-Aspartate <=> 4-Phospho-L-aspartate. Reaction R00480 (MUK72_02135), as in step 1 of reaction sequence 12.
Step 2: 4-Phospho-L-aspartate <=> L-Aspartate 4-semialdehyde. Reaction R02291 (asd), as in step 2 of reaction sequence 12.
Step 3: L-Aspartate 4-semialdehyde <=> (2S,4S)-4-Hydroxy-2,3,4,5-tetrahydrodipicolinate. L-Aspartate 4-semialdehyde + Pyruvate <=> (2S,4S)-4-Hydroxy-2,3,4,5-tetrahydrodipicolinate + H2O (R10147, EC 4.3.3.7). Catalysed by 4-hydroxy-tetrahydrodipicolinate synthase: dapA (MUK72_09745).
Step 4: (2S,4S)-4-Hydroxy-2,3,4,5-tetrahydrodipicolinate <=> 2,3,4,5-Tetrahydrodipicolinate. 2,3,4,5-Tetrahydrodipicolinate + NAD+ + H2O <=> (2S,4S)-4-Hydroxy-2,3,4,5-tetrahydrodipicolinate + NADH + H+ (R04198, EC 1.17.1.8). Catalysed by 4-hydroxy-tetrahydrodipicolinate reductase: dapB (MUK72_09740). Alternatively: 2,3,4,5-Tetrahydrodipicolinate + NADP+ + H2O <=> (2S,4S)-4-Hydroxy-2,3,4,5-tetrahydrodipicolinate + NADPH + H+ (R04199, EC 1.17.1.8). Catalysed by 4-hydroxy-tetrahydrodipicolinate reductase: dapB.
Step 5: 2,3,4,5-Tetrahydrodipicolinate <=> N-Succinyl-2-L-amino-6-oxoheptanedioate. Succinyl-CoA + 2,3,4,5-Tetrahydrodipicolinate + H2O <=> CoA + N-Succinyl-2-L-amino-6-oxoheptanedioate (R04365, EC 2.3.1.117). Catalysed by 2,3,4,5-tetrahydropyridine-2,6-dicarboxylate N-succinyltransferase: MUK72_09735.
Step 6: N-Succinyl-2-L-amino-6-oxoheptanedioate <=> N-Succinyl-LL-2,6-diaminoheptanedioate. Reaction R04475. No gene is listed for this step.
Step 7: N-Succinyl-LL-2,6-diaminoheptanedioate <=> LL-2,6-Diaminoheptanedioate. N-Succinyl-LL-2,6-diaminoheptanedioate + H2O <=> Succinate + LL-2,6-Diaminoheptanedioate (R02734, EC 3.5.1.18). Catalysed by succinyl-diaminopimelate desuccinylase: MUK72_09720, MUK72_16605.
Step 8: LL-2,6-Diaminoheptanedioate <=> meso-2,6-Diaminoheptanedioate (R02735, EC 5.1.1.7). Catalysed by diaminopimelate epimerase: dapF (MUK72_09725).
Step 9: meso-2,6-Diaminoheptanedioate <=> L-Lysine. meso-2,6-Diaminoheptanedioate <=> L-Lysine + CO2 (R00451, EC 4.1.1.20). Catalysed by diaminopimelate decarboxylase: lysA (MUK72_09730).

[Reaction sequence 42 (genes listed for only part of it)]
Step 1: Chorismate <=> Isochorismate (R01717, EC 5.4.4.2). Catalysed by menaquinone-specific isochorismate synthase: MUK72_13170.
Step 2: Isochorismate <=> 2-Succinyl-5-enolpyruvyl-6-hydroxy-3-cyclohexene-1-carboxylate. Isochorismate + 2-Oxoglutarate <=> 2-Succinyl-5-enolpyruvyl-6-hydroxy-3-cyclohexene-1-carboxylate + CO2 (R08165, EC 2.2.1.9). Catalysed by 2-succinyl-5-enolpyruvyl-6-hydroxy-3-cyclohexene-1-carboxylate synthase: menD (MUK72_13165).
Step 3: 2-Succinyl-5-enolpyruvyl-6-hydroxy-3-cyclohexene-1-carboxylate <=> (1R,6R)-6-Hydroxy-2-succinylcyclohexa-2,4-diene-1-carboxylate. Reaction R08166. No gene is listed for this step.
Step 4: (1R,6R)-6-Hydroxy-2-succinylcyclohexa-2,4-diene-1-carboxylate <=> 2-Succinylbenzoate. 2-Succinylbenzoate + H2O <=> (1R,6R)-6-Hydroxy-2-succinylcyclohexa-2,4-diene-1-carboxylate (R04031, EC 4.2.1.113). Catalysed by o-succinylbenzoate synthase: menC (MUK72_07670).
Step 5: 2-Succinylbenzoate <=> 2-Succinylbenzoyl-CoA. ATP + 2-Succinylbenzoate + CoA <=> AMP + Diphosphate + 2-Succinylbenzoyl-CoA (R04030, EC 6.2.1.26). Catalysed by o-succinylbenzoate---CoA ligase: menE (MUK72_07665).

The pathway described above: Metabolic pathways - Halococcus dombrowskii
KEGG pathway hdo01100
